One subsystem of SRR9222138.asm1 (Gibbons-Lab/2021_microbiome_course_data), a genome-scale metabolic model of an organism or community that the file does not name: 5 reactions and 8 genes.
The model file names no subsystems; reactions are grouped by the subsystem or pathway that their identifiers have in BiGG, VMH, KEGG or MetaCyc, so a group may be only a fragment of its pathway.

1. Cytochrome-c oxidase (2 protons translocated) periplasm, EC 1.9.3.1
   2 Ferrocytochrome C [cytosol] + 4 H+ [cytosol] + 0.5 O2 [cytosol] -> 2 Ferricytochrome c [cytosol] + H2O [cytosol] + 2 H+ [periplasm]

2. Cytochrome b Cytochrome c electron transfer
   Ferricytochrome c + Ferrocytochrome c C42H53FeN8O6S2 <-> Ferricytochrome b + Ferrocytochrome C  (cytosol)
   Genes: k141_101_87

3. Cytochrome b Menaquinone oxidoreductase
   2 Ferricytochrome b [cytosol] + Menaquinol 8 [cytosol] -> 2 Ferrocytochrome c C42H53FeN8O6S2 [cytosol] + 2 H+ [periplasm] + Menaquinone 8 [cytosol]
   Genes: k141_111_96

4. Menaquinone:FAD oxidoreductase
   FADH2 + Menaquinone 8 -> FAD + Menaquinol 8  (cytosol)
   Genes: k141_137_32 or (k141_137_31 and k141_137_32)

5. Hydrogenase (menaquinone8: 2 protons)
   Hydrogen [cytosol] + 2 H+ [cytosol] + Menaquinone 8 [cytosol] -> 2 H+ [extracellular space] + Menaquinol 8 [cytosol]
   Genes: k141_111_100 and k141_111_101 and k141_111_102 and k141_111_99

Genes: k141_101_87, k141_111_96, k141_137_32, k141_137_31, k141_111_100, k141_111_101, k141_111_102, k141_111_99

Subsystem: Energy Metabolism